A KEGG organism pathway
Organism: Neopusillimonas aromaticivorans (Prokaryotes > Bacteria > Betaproteobacteria > Neopusillimonas)
Derived from the reference map by orthology, which does not show that the pathway is active here.
Only part of this genome's gene assignments is listed here. (part 3 of 3)

Further reactions:
N-Carbamoyl-L-aspartate <=> (S)-Dihydroorotate. (S)-Dihydroorotate + H2O <=> N-Carbamoyl-L-aspartate (R01993, EC 3.5.2.3). Catalysed by dihydroorotase: pyrC (N7E01_03230).
Orotate + 5-Phospho-alpha-D-ribose 1-diphosphate <=> Orotidine 5'-phosphate. Orotidine 5'-phosphate + Diphosphate <=> Orotate + 5-Phospho-alpha-D-ribose 1-diphosphate (R01870, EC 2.4.2.10). Catalysed by orotate phosphoribosyltransferase: pyrE (N7E01_04805).
L-Serine <=> O-Acetyl-L-serine. L-Serine + Acetyl-CoA <=> O-Acetyl-L-serine + CoA (R00586, EC 2.3.1.30). Catalysed by serine O-acetyltransferase: N7E01_03405.
dTDP <=> dTTP. ATP + dTDP <=> ADP + dTTP (R02093, EC 2.7.4.6). Catalysed by nucleoside-diphosphate kinase: ndk.
Ammonia <=> L-Glutamine. ATP + L-Glutamate + Ammonia <=> ADP + Orthophosphate + L-Glutamine (R00253, EC 6.3.1.2). Catalysed by glutamine synthetase: glnA (N7E01_17330).
Chorismate <=> Anthranilate. Chorismate + Ammonia <=> Anthranilate + Pyruvate + H2O (R00985, EC 4.1.3.27). Catalysed by anthranilate synthase component I: trpE (N7E01_10595).
Chorismate <=> Anthranilate. Chorismate + L-Glutamine <=> Anthranilate + Pyruvate + L-Glutamate (R00986, EC 4.1.3.27). Catalysed by anthranilate synthase component I: trpE.
1-(2-Carboxyphenylamino)-1-deoxy-D-ribulose 5-phosphate <=> Indoleglycerol phosphate. 1-(2-Carboxyphenylamino)-1-deoxy-D-ribulose 5-phosphate <=> Indoleglycerol phosphate + CO2 + H2O (R03508, EC 4.1.1.48). Catalysed by indole-3-glycerol phosphate synthase: trpC (N7E01_10580).
Indoleglycerol phosphate <=> L-Tryptophan. L-Serine + Indoleglycerol phosphate <=> L-Tryptophan + D-Glyceraldehyde 3-phosphate + H2O (R02722, EC 4.2.1.20). Catalysed by tryptophan synthase beta chain: trpB.
(2R)-3-Sulfolactate <=> 3-Sulfopyruvate. (2R)-3-Sulfolactate + NAD+ <=> 3-Sulfopyruvate + NADH + H+ (R07136, EC 1.1.1.37). Catalysed by malate dehydrogenase: N7E01_01700.
L-Aspartate 4-semialdehyde <=> L-2,4-Diaminobutanoate. L-Glutamate + L-Aspartate 4-semialdehyde <=> 2-Oxoglutarate + L-2,4-Diaminobutanoate (R06977, EC 2.6.1.76). Catalysed by diaminobutyrate-2-oxoglutarate transaminase: ectB (N7E01_01105).
L-2,4-Diaminobutanoate <=> N(gamma)-Acetyldiaminobutyrate. L-2,4-Diaminobutanoate + Acetyl-CoA <=> N(gamma)-Acetyldiaminobutyrate + CoA (R06978, EC 2.3.1.178). Catalysed by L-2,4-diaminobutyric acid acetyltransferase: ectA (N7E01_01110).
4-Maleylacetoacetate <=> 4-Fumarylacetoacetate (R03181, EC 5.2.1.2). Catalysed by maleylacetoacetate isomerase: maiA (N7E01_08160).
Dephospho-CoA <=> CoA. ATP + Dephospho-CoA <=> ADP + CoA (R00130, EC 2.7.1.24). Catalysed by dephospho-CoA kinase: coaE (N7E01_11030).
GTP <=> (8S)-3',8-Cyclo-7,8-dihydroguanosine 5'-triphosphate. GTP + S-Adenosyl-L-methionine + Reduced acceptor <=> (8S)-3',8-Cyclo-7,8-dihydroguanosine 5'-triphosphate + 5'-Deoxyadenosine + L-Methionine + Acceptor (R09394, EC 4.1.99.22). Catalysed by GTP 3',8-cyclase: moaA (N7E01_11975).
(8S)-3',8-Cyclo-7,8-dihydroguanosine 5'-triphosphate <=> Precursor Z. (8S)-3',8-Cyclo-7,8-dihydroguanosine 5'-triphosphate + H2O <=> Precursor Z + Diphosphate (R11372, EC 4.6.1.17). Catalysed by cyclic pyranopterin monophosphate synthase: moaC (N7E01_12015).
Molybdopterin <=> Adenylated molybdopterin. ATP + Molybdopterin <=> Diphosphate + Adenylated molybdopterin (R09726, EC 2.7.7.75). Catalysed by molybdopterin adenylyltransferase: moaB (N7E01_12000); molybdopterin adenylyltransferase: mog (N7E01_12250).
D-Glucose 1-phosphate <=> dTDP-glucose. dTTP + D-Glucose 1-phosphate <=> Diphosphate + dTDP-glucose (R02328, EC 2.7.7.24). Catalysed by glucose-1-phosphate thymidylyltransferase: rfbA (N7E01_07570).
ADP <=> ATP. ATP + NDP <=> ADP + Nucleoside triphosphate (R00331, EC 2.7.4.6). Catalysed by nucleoside-diphosphate kinase: ndk.
L-Glutamate <=> L-Glutamyl 5-phosphate. ATP + L-Glutamate <=> ADP + L-Glutamyl 5-phosphate (R00239, EC 2.7.2.11). Catalysed by glutamate 5-kinase: proB (N7E01_11190).
[Protein]-S8-aminomethyldihydrolipoyllysine + Tetrahydrofolate <=> Dihydrolipoylprotein + 5,10-Methylenetetrahydrofolate + Ammonia (R04125, EC 2.1.2.10). Catalysed by glycine cleavage system T protein (aminomethyltransferase): gcvT.
dTDP-4-dehydro-beta-L-rhamnose <=> dTDP-L-rhamnose. dTDP-L-rhamnose + NADP+ <=> dTDP-4-dehydro-beta-L-rhamnose + NADPH + H+ (R02777, EC 1.1.1.133). Catalysed by dTDP-4-dehydrorhamnose reductase: rfbD (N7E01_07575).
N-Acetylmuramic acid 6-phosphate <=> N-Acetylmuramate. N-Acetylmuramic acid 6-phosphate + H2O <=> N-Acetylmuramate + Orthophosphate (R11785, EC 3.1.3.105). Catalysed by N-acetyl-D-muramate 6-phosphate phosphatase: gph (N7E01_15425).
Chorismate <=> Prephenate (R01715, EC 5.4.99.5). Catalysed by chorismate mutase / prephenate dehydratase: pheA (N7E01_15450).
Prephenate <=> Phenylpyruvate. Prephenate <=> Phenylpyruvate + H2O + CO2 (R01373, EC 4.2.1.51). Catalysed by chorismate mutase / prephenate dehydratase: pheA.
Carbazole <=> 2'-Aminobiphenyl-2,3-diol. Carbazole + Oxygen + NADH + H+ <=> 2'-Aminobiphenyl-2,3-diol + NAD+ (R05414, EC 1.14.12.22). Catalysed by carbazole 1,9a-dioxygenase ferredoxin component: N7E01_11145.
L-Arogenate <=> L-Phenylalanine. L-Arogenate <=> L-Phenylalanine + H2O + CO2 (R00691, EC 4.2.1.51). Catalysed by chorismate mutase / prephenate dehydratase: pheA.
Ubiquinone + NADH + H+ => Ubiquinol + NAD+. Ubiquinone + NADH + H+ + 4 H+ <=> Ubiquinol + NAD+ + 4 H+ (R11945, EC 7.1.1.2). Catalysed by NADH-quinone oxidoreductase subunit D: N7E01_13265; NADH-quinone oxidoreductase subunit E: nuoE (N7E01_13270); NADH-quinone oxidoreductase subunit H: nuoH (N7E01_13285); NADH-quinone oxidoreductase subunit I: nuoI (N7E01_13290); NADH-quinone oxidoreductase subunit K: nuoK (N7E01_13300); NADH-quinone oxidoreductase subunit N: nuoN (N7E01_13315).
Hydrogen sulfide <=> Sulfur. Hydrogen sulfide + 2 Ferricytochrome c <=> Sulfur + 2 Ferrocytochrome c + 2 H+ (R09499, EC 1.8.2.3). Catalysed by cytochrome subunit of sulfide dehydrogenase: N7E01_12860.
2-Oxoadipate <=> Glutaryl-CoA. 2-Oxoadipate + CoA + NAD+ <=> Glutaryl-CoA + CO2 + NADH + H+ (R01933, EC 1.2.1.-). Catalysed by 2-oxoglutarate dehydrogenase E2 component (dihydrolipoamide succinyltransferase): odhB (N7E01_01650).
Malonyl-[acyl-carrier protein] + Hexadecanoyl-[acp] <=> 3-Oxostearoyl-[acp]. Hexadecanoyl-[acp] + Malonyl-[acyl-carrier protein] <=> 3-Oxostearoyl-[acp] + Acyl-carrier protein + CO2 (R07762, EC 2.3.1.179, 2.3.1.41). Catalysed by 3-oxoacyl-[acyl-carrier-protein] synthase I: N7E01_11790; 3-oxoacyl-[acyl-carrier-protein] synthase II: fabF.
(2E)-Octadecenoyl-[acp] <=> Octadecanoyl-[acyl-carrier protein]. (2E)-Octadecenoyl-[acp] + NADH + H+ <=> Octadecanoyl-[acyl-carrier protein] + NAD+ (R07765, EC 1.3.1.9). Catalysed by enoyl-[acyl-carrier protein] reductase I: fabI.
CoA <=> Acyl-carrier protein. CoA + Apo-[acyl-carrier protein] <=> Adenosine 3',5'-bisphosphate + Acyl-carrier protein (R01625, EC 2.7.8.-). Catalysed by 4'-phosphopantetheinyl transferase: N7E01_09885.
Acetoacetyl-CoA <=> (S)-3-Hydroxybutanoyl-CoA. (S)-3-Hydroxybutanoyl-CoA + NADP+ <=> Acetoacetyl-CoA + NADPH + H+ (R01976, EC 1.1.1.157). Catalysed by 3-hydroxybutyryl-CoA dehydrogenase: N7E01_04905.
2-Chloro-3-oxoadipate <=> 2,5-Dichloro-4-oxohex-2-enedioate. 2,5-Dichloro-4-oxohex-2-enedioate + 2 NADH + 2 H+ <=> 2-Chloro-3-oxoadipate + Hydrochloric acid + 2 NAD+ (R06848, EC 1.3.1.32). Catalysed by maleylacetate reductase: N7E01_06165.
L-Glutamate <=> L-Glutamine. L-Glutamine + H2O <=> L-Glutamate + Ammonia (R00256, EC 6.3.5.5). Catalysed by carbamoyl-phosphate synthase large subunit: carB.
Pyruvate <=> (R)-Lactate. (R)-Lactate + 2 Ferricytochrome c <=> Pyruvate + 2 Ferrocytochrome c + 2 H+ (R00197, EC 1.1.2.4). Catalysed by D-lactate dehydrogenase (cytochrome): N7E01_09115.
Pyruvate <=> Acetyl-CoA. Pyruvate + CoA + NAD+ <=> Acetyl-CoA + CO2 + NADH + H+ (R00209, EC 1.2.1.104). Catalysed by pyruvate dehydrogenase E1 component: aceE (N7E01_17865).
2-Oxoglutarate <=> Succinyl-CoA. 2-Oxoglutarate + CoA + NAD+ <=> Succinyl-CoA + CO2 + NADH + H+ (R08549, EC 1.2.1.105). Catalysed by 2-oxoglutarate dehydrogenase E2 component (dihydrolipoamide succinyltransferase): odhB.
2-Methylprop-2-enoyl-CoA <=> (S)-3-Hydroxyisobutyryl-CoA. 2-Methylprop-2-enoyl-CoA + H2O <=> (S)-3-Hydroxyisobutyryl-CoA (R04224, EC 4.2.1.17). Catalysed by enoyl-CoA hydratase: N7E01_04975.
3-Fumarylpyruvate <=> Fumarate + Pyruvate. 3-Fumarylpyruvate + H2O <=> Fumarate + Pyruvate (R01085, EC 3.7.1.20). Catalysed by fumarylpyruvate hydrolase: N7E01_08165.
Mandelonitrile <=> Prunasin. Prunasin + H2O <=> Mandelonitrile + D-Glucose (R02558, EC 3.2.1.21). Catalysed by beta-glucosidase: N7E01_02545.
Prunasin <=> Amygdalin. Prunasin + D-Glucose <=> Amygdalin + H2O (R02985, EC 3.2.1.21). Catalysed by beta-glucosidase: N7E01_02545.
Quercetin <=> Isoquercitrin. Isoquercitrin + H2O <=> Quercetin + beta-D-Glucose (R13065, EC 3.2.1.21). Catalysed by beta-glucosidase: N7E01_02545.
Itaconate <=> Itaconyl-CoA. ATP + Itaconate + CoA <=> ADP + Orthophosphate + Itaconyl-CoA (R02404, EC 6.2.1.5). Catalysed by succinyl-CoA synthetase alpha subunit: sucD; succinyl-CoA synthetase beta subunit: sucC.
dGTP <=> dGMP. dGTP + H2O <=> dGMP + Diphosphate (R01855, EC 3.6.1.-). Catalysed by XTP/dITP diphosphohydrolase: rdgB (N7E01_17320).
Dihydrofolate <=> Folate. Dihydrofolate + NAD+ <=> Folate + NADH + H+ (R02235, EC 1.5.1.3). Catalysed by dihydrofolate reductase (trimethoprim resistance protein): dfrA12.
Folate <=> Tetrahydrofolate. Tetrahydrofolate + 2 NAD+ <=> Folate + 2 NADH + 2 H+ (R00937, EC 1.5.1.3). Catalysed by dihydrofolate reductase (trimethoprim resistance protein): dfrA12.
Tetrahydrofolate <=> 10-Formyltetrahydrofolate. 10-Formyltetrahydrofolate + H2O <=> Formate + Tetrahydrofolate (R00944, EC 3.5.1.10). Catalysed by formyltetrahydrofolate deformylase: purU (N7E01_12385).
Folate <=> Tetrahydrofolate. Tetrahydrofolate + 2 NADP+ <=> Folate + 2 NADPH + 2 H+ (R00940, EC 1.5.1.3). Catalysed by dihydrofolate reductase (trimethoprim resistance protein): dfrA12.
Dihydrofolate <=> Folate. Dihydrofolate + NADP+ <=> Folate + NADPH + H+ (R02236, EC 1.5.1.3). Catalysed by dihydrofolate reductase (trimethoprim resistance protein): dfrA12.
Adenosine <=> Adenine. Adenosine + Orthophosphate <=> Adenine + alpha-D-Ribose 1-phosphate (R01561, EC 2.4.2.1). Catalysed by purine-nucleoside/S-methyl-5'-thioadenosine phosphorylase / adenosine deaminase: pgeF.
Dimethylallyl diphosphate <=> tRNA containing 6-isopentenyladenosine. Dimethylallyl diphosphate + tRNA adenine <=> Diphosphate + tRNA containing 6-isopentenyladenosine (R01122, EC 2.5.1.75). Catalysed by tRNA dimethylallyltransferase: miaA (N7E01_02995).
D-Fructose 1-phosphate <=> Glycerone phosphate. D-Fructose 1-phosphate <=> Glycerone phosphate + D-Glyceraldehyde (R02568, EC 4.1.2.13). Catalysed by fructose-bisphosphate aldolase, class II: fba.
CDP <=> CMP. ATP + CMP <=> ADP + CDP (R00512, EC 2.7.4.25). Catalysed by CMP/dCMP kinase: cmk (N7E01_15465).
dCTP <=> dUTP. dCTP + H2O <=> dUTP + Ammonia (R02325, EC 3.5.4.13). Catalysed by dCTP deaminase: dcd (N7E01_03880).
Chitobiose <=> N-Acetyl-D-glucosamine. Chitobiose + H2O <=> 2 N-Acetyl-D-glucosamine (R00022, EC 3.2.1.52). Catalysed by beta-N-acetylhexosaminidase: nagZ (N7E01_15580).
UMP <=> Uracil. UMP + Diphosphate <=> Uracil + 5-Phospho-alpha-D-ribose 1-diphosphate (R00966, EC 2.4.2.9). Catalysed by uracil phosphoribosyltransferase: upp (N7E01_12180).
Thiamin diphosphate <=> Thiamin monophosphate. Thiamin diphosphate + H2O <=> Thiamin monophosphate + Orthophosphate (R00615, EC 3.6.1.-). Catalysed by ribosome biogenesis GTPase / thiamine phosphate phosphatase: rsgA.
Menaquinone <=> Menaquinol. Menaquinone + H+ + NADH <=> Menaquinol + NAD+ (R02964, EC 1.6.5.2). Catalysed by NAD(P)H dehydrogenase (quinone): wrbA (N7E01_10545).
4-Hydroxybenzoate <=> 3,4-Dihydroxybenzoate. 4-Hydroxybenzoate + Oxygen + NADPH + H+ <=> 3,4-Dihydroxybenzoate + NADP+ + H2O (R01298, EC 1.14.13.2). Catalysed by p-hydroxybenzoate 3-monooxygenase: pobA (N7E01_00440).
2-Polyprenyl-6-methoxyphenol <=> 2-Polyprenyl-6-methoxy-1,4-benzoquinone. 2-Polyprenyl-6-methoxyphenol + Oxygen <=> 2-Polyprenyl-6-methoxy-1,4-benzoquinone + H2O (R08773, EC 1.14.13.-). Catalysed by 2-octaprenyl-6-methoxyphenol hydroxylase: N7E01_12580.
2-Polyprenyl-6-methoxy-1,4-benzoquinone <=> 2-Polyprenyl-3-methyl-6-methoxy-1,4-benzoquinone. 2-Polyprenyl-6-methoxy-1,4-benzoquinone + S-Adenosyl-L-methionine <=> 2-Polyprenyl-3-methyl-6-methoxy-1,4-benzoquinone + S-Adenosyl-L-homocysteine (R08774). Catalysed by demethylmenaquinone methyltransferase / 2-methoxy-6-polyprenyl-1,4-benzoquinol methylase: ubiE.
Cellobiose <=> D-Glucose. Cellobiose + H2O <=> 2 D-Glucose (R00306, EC 3.2.1.21). Catalysed by beta-glucosidase: N7E01_02545.
Cellodextrin <=> Cellobiose. Cellodextrin + (n-2) H2O <=> (n-2) D-Glucose + Cellobiose (R02887, EC 3.2.1.21). Catalysed by beta-glucosidase: N7E01_02545.
beta-D-Glucoside <=> D-Glucose. beta-D-Glucoside + H2O <=> D-Glucose + ROH (R03527, EC 3.2.1.21). Catalysed by beta-glucosidase: N7E01_02545.
Benzoyl-CoA <=> Benzoate. ATP + Benzoate + CoA <=> AMP + Diphosphate + Benzoyl-CoA (R01422, EC 6.2.1.25). Catalysed by benzoate-CoA ligase: N7E01_12325.
4-Hydroxybenzoyl-CoA <=> 4-Hydroxybenzoate. 4-Hydroxybenzoyl-CoA + H2O <=> 4-Hydroxybenzoate + CoA (R01301, EC 3.1.2.23). Catalysed by 4-hydroxybenzoyl-CoA thioesterase: N7E01_06750.
3-Oxoadipyl-CoA <=> 3-Oxoadipate. Succinyl-CoA + 3-Oxoadipate <=> Succinate + 3-Oxoadipyl-CoA (R02990, EC 2.8.3.6). Catalysed by 3-oxoadipate CoA-transferase, alpha subunit: N7E01_00425; 3-oxoadipate CoA-transferase, beta subunit: N7E01_00430.
3-Oxoadipate <=> 2-Maleylacetate. 3-Oxoadipate + NAD+ <=> 2-Maleylacetate + NADH + H+ (R02988, EC 1.3.1.32). Catalysed by maleylacetate reductase: N7E01_06165.
3-Oxoadipate <=> 2-Maleylacetate. 3-Oxoadipate + NADP+ <=> 2-Maleylacetate + NADPH + H+ (R02989, EC 1.3.1.32). Catalysed by maleylacetate reductase: N7E01_06165.
dGDP <=> dGMP. ATP + dGMP <=> ADP + dGDP (R02090, EC 2.7.4.8). Catalysed by guanylate kinase: gmk.
dCDP <=> dCMP. ATP + dCMP <=> ADP + dCDP (R01665, EC 2.7.4.25). Catalysed by CMP/dCMP kinase: cmk.
L-Alanine <=> D-Alanine (R00401, EC 5.1.1.1). Catalysed by alanine racemase: alr (N7E01_01385).
Formate <=> CO2. Formate + NAD+ <=> H+ + CO2 + NADH (R00519, EC 1.17.1.9). Catalysed by formate dehydrogenase major subunit: fdhF (N7E01_11955).
Indole <=> L-Tryptophan. L-Serine + Indole <=> L-Tryptophan + H2O (R00674, EC 4.2.1.20). Catalysed by tryptophan synthase beta chain: trpB.
HCO3- <=> CO2. HCO3- + H+ <=> CO2 + H2O (R10092, EC 4.2.1.1). Catalysed by carbonic anhydrase: N7E01_13040.
4a-Hydroxytetrahydrobiopterin <=> Dihydrobiopterin. 4a-Hydroxytetrahydrobiopterin <=> Dihydrobiopterin + H2O (R04734, EC 4.2.1.96). Catalysed by 4a-hydroxytetrahydrobiopterin dehydratase: N7E01_09645.
Naringenin <=> Naringenin 7-O-beta-D-glucoside. Naringenin 7-O-beta-D-glucoside + H2O <=> Naringenin + beta-D-Glucose (R13081, EC 3.2.1.21). Catalysed by beta-glucosidase: N7E01_02545.
(S)-4-Hydroxymandelonitrile <=> Dhurrin. Dhurrin + H2O <=> (S)-4-Hydroxymandelonitrile + beta-D-Glucose (R10035, EC 3.2.1.21). Catalysed by beta-glucosidase: N7E01_02545.
Reduced FMN <=> Prenylated FMNH2. Dimethylallyl phosphate + Reduced FMN <=> Prenylated FMNH2 + Orthophosphate (R11225, EC 2.5.1.129). Catalysed by flavin prenyltransferase: N7E01_05000.
S-Formylglutathione <=> Formate. S-Formylglutathione + H2O <=> Formate + Glutathione (R00527, EC 3.1.2.12). Catalysed by S-formylglutathione hydrolase: fghA (N7E01_07005).
Molybdoenzyme molybdenum cofactor <=> Guanylyl molybdenum cofactor. Molybdoenzyme molybdenum cofactor + GTP <=> Guanylyl molybdenum cofactor + Diphosphate (R11581, EC 2.7.7.77). Catalysed by molybdenum cofactor guanylyltransferase: mobA (N7E01_11980).
Parapyruvate <=> Pyruvate. Parapyruvate <=> 2 Pyruvate (R00008, EC 4.1.3.17). Catalysed by 4-hydroxy-4-methyl-2-oxoglutarate aldolase: N7E01_05895, N7E01_09380.
sn-Glycerol 3-phosphate <=> 1-Acyl-sn-glycerol 3-phosphate. Acyl phosphate + sn-Glycerol 3-phosphate <=> 1-Acyl-sn-glycerol 3-phosphate + Orthophosphate (R12241, EC 2.3.1.275). Catalysed by acyl phosphate:glycerol-3-phosphate acyltransferase: plsY (N7E01_18065).
1,2-Diacyl-sn-glycerol <=> Phosphatidate. ATP + 1,2-Diacyl-sn-glycerol <=> ADP + Phosphatidate (R02240, EC 2.7.1.107). Catalysed by diacylglycerol kinase (ATP): N7E01_16470.
Glutathione disulfide <=> Glutathione. Hydrogen peroxide + 2 Glutathione <=> Glutathione disulfide + 2 H2O (R00274, EC 1.11.1.9). Catalysed by glutathione peroxidase: N7E01_17410.
4-Carboxy-4-hydroxy-2-oxoadipate <=> Oxaloacetate. 4-Carboxy-4-hydroxy-2-oxoadipate <=> Oxaloacetate + Pyruvate (R00350, EC 4.1.3.17). Catalysed by 4-hydroxy-4-methyl-2-oxoglutarate aldolase: N7E01_05895, N7E01_09380.
L-Asparagine <=> L-Aspartate. ATP + L-Aspartate + L-Glutamine + H2O <=> AMP + Diphosphate + L-Asparagine + L-Glutamate (R00578, EC 6.3.5.4). Catalysed by asparagine synthase (glutamine-hydrolysing): asnB (N7E01_03805).
ITP <=> IMP. ITP + H2O <=> IMP + Diphosphate (R00720, EC 3.6.1.66). Catalysed by XTP/dITP diphosphohydrolase: rdgB.
ITP <=> IDP. ATP + IDP <=> ADP + ITP (R00722, EC 2.7.4.6). Catalysed by nucleoside-diphosphate kinase: ndk.
Acyl-[acyl-carrier protein] <=> trans-2,3-Dehydroacyl-[acyl-carrier protein]. Acyl-[acyl-carrier protein] + NADP+ <=> trans-2,3-Dehydroacyl-[acyl-carrier protein] + NADPH + H+ (R01404, EC 1.3.1.10). Catalysed by enoyl-[acyl-carrier protein] reductase I: fabI.
(R)-S-Lactoylglutathione <=> (R)-Lactate. (R)-S-Lactoylglutathione + H2O <=> Glutathione + (R)-Lactate (R01736, EC 3.1.2.6). Catalysed by hydroxyacylglutathione hydrolase: gloB (N7E01_11855).
Nicotinamide D-ribonucleotide <=> NAD+. ATP + Nicotinamide D-ribonucleotide <=> Diphosphate + NAD+ (R00137, EC 2.7.7.18). Catalysed by nicotinate-nucleotide adenylyltransferase: nadD.
XTP <=> Xanthosine 5'-phosphate. XTP + H2O <=> Xanthosine 5'-phosphate + Diphosphate (R02720, EC 3.6.1.66). Catalysed by XTP/dITP diphosphohydrolase: rdgB.
UDP-N-acetylmuramoyl-L-alanine <=> UDP-N-acetylmuramate. ATP + UDP-N-acetylmuramate + L-Alanine <=> ADP + Orthophosphate + UDP-N-acetylmuramoyl-L-alanine (R03193, EC 6.3.2.8). Catalysed by UDP-N-acetylmuramate--alanine ligase: murC (N7E01_03165).
3-Carboxy-cis,cis-muconate <=> 3,4-Dihydroxybenzoate. 3,4-Dihydroxybenzoate + Oxygen <=> 3-Carboxy-cis,cis-muconate (R01631, EC 1.13.11.3). Catalysed by protocatechuate 3,4-dioxygenase, alpha subunit: pcaG (N7E01_00415), N7E01_08640; protocatechuate 3,4-dioxygenase, beta subunit: pcaH (N7E01_00410), N7E01_08635.
Carbamate <=> Carbamoyl phosphate. ATP + Carbamate <=> ADP + Carbamoyl phosphate (R01395, EC 6.3.5.5). Catalysed by carbamoyl-phosphate synthase large subunit: carB.
Phylloquinone <=> Phylloquinol. Phylloquinone + NADH + H+ <=> Phylloquinol + NAD+ (R03816, EC 1.6.5.2). Catalysed by NAD(P)H dehydrogenase (quinone): wrbA.
Glutaminyl-tRNA <=> L-Glutamyl-tRNA(Gln). Glutaminyl-tRNA + L-Glutamate + Orthophosphate + ADP <=> L-Glutamyl-tRNA(Gln) + L-Glutamine + ATP + H2O (R03905, EC 6.3.5.7). Catalysed by aspartyl-tRNA(Asn)/glutamyl-tRNA(Gln) amidotransferase subunit B: gatB (N7E01_04800).
3-Hydroxyisovaleryl-CoA <=> 3-Methylcrotonyl-CoA. 3-Hydroxyisovaleryl-CoA <=> 3-Methylcrotonyl-CoA + H2O (R04137, EC 4.2.1.17). Catalysed by enoyl-CoA hydratase: N7E01_04975.
(2S,3S)-3-Hydroxy-2-methylbutanoyl-CoA <=> 2-Methylbut-2-enoyl-CoA. (2S,3S)-3-Hydroxy-2-methylbutanoyl-CoA <=> 2-Methylbut-2-enoyl-CoA + H2O (R04204, EC 4.2.1.17). Catalysed by enoyl-CoA hydratase: N7E01_04975.
(1E)-4-Oxobut-1-ene-1,2,4-tricarboxylate <=> (1E,3E)-4-Hydroxybuta-1,3-diene-1,2,4-tricarboxylate (R07839, EC 5.3.2.8). Catalysed by 4-oxalomesaconate tautomerase: N7E01_09385.
4-Carboxy-4-hydroxy-2-oxoadipate <=> (1E)-4-Oxobut-1-ene-1,2,4-tricarboxylate. 4-Carboxy-4-hydroxy-2-oxoadipate <=> (1E)-4-Oxobut-1-ene-1,2,4-tricarboxylate + H2O (R04478, EC 4.2.1.83). Catalysed by 4-oxalmesaconate hydratase: N7E01_05870.
Phenylpropanoate <=> cis-3-(Carboxy-ethyl)-3,5-cyclo-hexadiene-1,2-diol. Phenylpropanoate + Oxygen + NADH + H+ <=> cis-3-(Carboxy-ethyl)-3,5-cyclo-hexadiene-1,2-diol + NAD+ (R06782, EC 1.14.12.19). Catalysed by 3-phenylpropionate/trans-cinnamate dioxygenase ferredoxin reductase component: N7E01_09770.
2-Chloromaleylacetate <=> 2-Maleylacetate. 2-Chloromaleylacetate + NADH <=> 2-Maleylacetate + NAD+ + Cl- (R05355, EC 1.3.1.32). Catalysed by maleylacetate reductase: N7E01_06165.
4-Fluorocatechol <=> 3-Fluoro-cis,cis-muconate. 4-Fluorocatechol + Oxygen <=> 3-Fluoro-cis,cis-muconate (R08115, EC 1.13.11.1). Catalysed by catechol 1,2-dioxygenase: catA.
3-Fluoro-cis,cis-muconate <=> 4-Fluoromuconolactone (R08116, EC 5.5.1.1). Catalysed by muconate cycloisomerase: N7E01_08725.
FADH2 <=> FAD. FADH2 + NAD+ <=> FAD + NADH + H+ (R09748, EC 1.5.1.37). Catalysed by resorcinol 4-hydroxylase (FADH2) reductase component: N7E01_11670.
Linamarin <=> Acetone cyanohydrin. Linamarin + H2O <=> Acetone cyanohydrin + beta-D-Glucose (R10040, EC 3.2.1.21). Catalysed by beta-glucosidase: N7E01_02545.
(S)-2-Aminobutanoate <=> gamma-L-Glutamyl-L-2-aminobutyrate. ATP + L-Glutamate + (S)-2-Aminobutanoate <=> ADP + Orthophosphate + gamma-L-Glutamyl-L-2-aminobutyrate (R10993, EC 6.3.2.2). Catalysed by glutamate---cysteine ligase: gshA.
gamma-L-Glutamyl-L-2-aminobutyrate <=> Ophthalmate. ATP + gamma-L-Glutamyl-L-2-aminobutyrate + Glycine <=> ADP + Orthophosphate + Ophthalmate (R10994, EC 6.3.2.3). Catalysed by glutathione synthase: gshB.
Daidzin <=> Daidzein. Daidzin + H2O <=> Daidzein + beta-D-Glucose (R13051, EC 3.2.1.21). Catalysed by beta-glucosidase: N7E01_02545.
Acyl-[acyl-carrier protein] + Malonyl-[acyl-carrier protein] <=> 3-Oxoacyl-[acyl-carrier protein] + CO2 + Acyl-carrier protein (R02768, EC 2.3.1.179, 2.3.1.41). Catalysed by 3-oxoacyl-[acyl-carrier-protein] synthase I: N7E01_11790; 3-oxoacyl-[acyl-carrier-protein] synthase II: fabF.

Other genes on the map:
ccoP (N7E01_15630): cytochrome c oxidase cbb3-type subunit III [K00406]
N7E01_15625: cbb3-type cytochrome c oxidase subunit 3 [K00407]
cydX (N7E01_04300): cytochrome bd-I ubiquinol oxidase subunit X [K00424; EC 7.1.1.7]
atpB (N7E01_04965): F0F1 ATP synthase subunit A [K02108]
atpE (N7E01_04960): F-type H+-transporting ATPase subunit c [K02110]
atpA (N7E01_04945): F-type H+/Na+-transporting ATPase subunit alpha [K02111; EC 7.1.2.2, 7.2.2.1]
atpD (N7E01_04935): F-type H+/Na+-transporting ATPase subunit beta [K02112; EC 7.1.2.2, 7.2.2.1]
atpG (N7E01_04940): F-type H+-transporting ATPase subunit gamma [K02115]
waaC (N7E01_10320): lipopolysaccharide heptosyltransferase I [K02841; EC 2.4.99.23]
N7E01_01265: glycosyltransferase family 9 protein [K02843; EC 2.4.99.24]
mrdA (N7E01_04770): penicillin-binding protein 2 [K05515; EC 3.4.16.4]
dacB (N7E01_12175): serine-type D-Ala-D-Ala carboxypeptidase/endopeptidase (penicillin-binding protein 4) [K07259; EC 3.4.16.4, 3.4.21.-]

Name of this pathway: Metabolic pathways - Neopusillimonas aromaticivorans
KEGG pathway narm01100

Modules complete in this genome:
Glutathione biosynthesis, glutamate => glutathione (M00118)
Catechol ortho-cleavage, catechol => 3-oxoadipate (M00568)
F-type ATPase, prokaryotes and chloroplasts (M00157)
Lipoic acid biosynthesis, plants and bacteria, octanoyl-ACP => dihydrolipoyl-E2/H (M00881)
UDP-GlcNAc biosynthesis, prokaryotes, Fru-6P => UDP-GlcNAc (M00909)
UDP-MurNAc biosynthesis, Fru-6P => UDP-MurNAc (M00995)
UDP-GalNAcA biosynthesis, UDP-GlcNAc => UDP-GalNAcA (M01036)
GDP-6-deoxy-Tal biosynthesis, GDP-Man => GDP-6-deoxy-Tal (M01019)
